# Cardiolipin Biosynthesis CL(i-12:0/i-12:0/a-13:0/15:0) (SMP0554140)

Organism: Bos taurus
Category: Metabolite Pathway / Metabolic
Propagated by homology from SMP0376013

## Summary
Cardiolipin (CL) is an important component of the inner mitochondrial membrane where it constitutes about 20% of the total lipid composition. It is essential for the optimal function of numerous enzymes that are involved in mitochondrial energy metabolism (Wikipedia). Cardiolipin biosynthesis occurs mainly in the mitochondria, but there also exists an alternative synthesis route for CDP-diacylglycerol that takes place in the endoplasmic reticulum. This second route may supplement this pathway. All membrane-localized enzymes are coloured dark green in the image. First, dihydroxyacetone phosphate (or glycerone phosphate) from glycolysis is used by the cytosolic enzyme glycerol-3-phosphate dehydrogenase [NAD(+)] to synthesize sn-glycerol 3-phosphate. Second, the mitochondrial outer membrane enzyme glycerol-3-phosphate acyltransferase esterifies an acyl-group to the sn-1 position of sn-glycerol 3-phosphate to form 1-acyl-sn-glycerol 3-phosphate (lysophosphatidic acid or LPA). Third, the enzyme 1-acyl-sn-glycerol-3-phosphate acyltransferase converts LPA into phosphatidic acid (PA or 1,2-diacyl-sn-glycerol 3-phosphate) by esterifying an acyl-group to the sn-2 position of the glycerol backbone. PA is then transferred to the inner mitochondrial membrane to continue cardiolipin synthesis. Fourth, magnesium-dependent phosphatidate cytidylyltransferase catalyzes the conversion of PA into CDP-diacylglycerol. Fifth, CDP-diacylglycerol--glycerol-3-phosphate 3-phosphatidyltransferase synthesizes phosphatidylglycerophosphate (PGP). Sixth, phosphatidylglycerophosphatase and protein-tyrosine phosphatase dephosphorylates PGP to form phosphatidylglycerol (PG). Last, cardiolipin synthase catalyzes the synthesis of cardiolipin by transferring a phosphatidyl group from a second CDP-diacylglycerol to PG. It requires a divalent metal cation cofactor.

## Reactions among these elements
1. Dihydroxyacetone phosphate + NADH => Glycerol 3-phosphate + NAD; catalysed by Glycerol-3-phosphate dehydrogenase [NAD(+)], cytoplasmic (GPD1)
2. Isododecanoyl-CoA + Glycerol 3-phosphate => Coenzyme A + LysoPA(i-12:0/0:0); catalysed by Glycerol-3-phosphate acyltransferase
3. LysoPA(i-12:0/0:0) + Isododecanoyl-CoA => PA(i-12:0/i-12:0) + Coenzyme A; catalysed by 1-Acyl-sn-glycerol-3-phosphate acyltransferase epsilon
4. Cytidine triphosphate + PA(i-12:0/i-12:0) => Pyrophosphate + CDP-DG(i-12:0/i-12:0); catalysed by Phosphatidate cytidylyltransferase 2
5. CDP-DG(i-12:0/i-12:0) + Glycerol 3-phosphate => PGP(i-12:0/i-12:0) + Cytidine monophosphate; catalysed by CDP-diacylglycerol--glycerol-3-phosphate 3-phosphatidyltransferase, mitochondrial

## Proteins
Glycerol-3-phosphate dehydrogenase [NAD(+)], cytoplasmic (GPD1, Q5EA88); Glycerol-3-phosphate dehydrogenase [NAD(+)], cytoplasmic (GPD1, Q2HJE6); Phosphatidate cytidylyltransferase 2 (CDS2, A0JNC1); CDP-diacylglycerol--glycerol-3-phosphate 3-phosphatidyltransferase, mitochondrial (PGS1, Q2KJ28); Glycerol-3-phosphate acyltransferase; 1-Acyl-sn-glycerol-3-phosphate acyltransferase epsilon; Phosphatidylglycerophosphatase and protein-tyrosine phosphatase 1; Cardiolipin synthase

## Genes in the diagram
GPAM, AGPAT4, PTPMT1, CRLS1

## Metabolites
CDP-DG(i-12:0/i-12:0); Coenzyme A; Cytidine monophosphate; Cytidine triphosphate; Dihydroxyacetone phosphate; Glycerol 3-phosphate; Hydrogen Ion; Isododecanoyl-CoA; LysoPA(i-12:0/0:0); NAD; NADH; PA(i-12:0/i-12:0); PG(16:0/16:0); PGP(i-12:0/i-12:0); Phosphate; Pyrophosphate; Water

## References
PMID 16305752, PMID 16276094, PMID 19393038